Purine catabolism in Lactococcus garvieae ATCC 49156
Subsystem of AGORA 1.03 Lactococcus garvieae ATCC 49156, a genome-scale metabolic model of Lactococcus garvieae ATCC 49156. It holds 10 reactions and 7 genes.

reaction | equation | compartment | EC | gene rule | PMID
5AIZCDC: 5aizc decarboxylase | 5-amino-1-(5-phospho-D-ribosyl)imidazole-4-carboxylate + H+ -> 5-amino-1-(5-phospho-D-ribosyl)imidazole + CO2 | cytosol | - | (g.26658.CDS.1689 and g.26658.CDS.1825) or g.26658.CDS.1689 or g.26658.CDS.1825 | -
ADA: Adenosine Deaminase | Adenosine + H2O + H+ -> Inosine + Ammonium | cytosol | 3.5.4.4 | g.26658.CDS.1503 | -
PUNP5: Purine-Nucleoside Phosphorylase (Inosine) | Inosine + phosphate <-> Hypoxanthine + alpha-D-Ribose 1-phosphate | cytosol | 2.4.2.1, 2.4.2.15 | g.26658.CDS.379 or g.26658.CDS.197 | -
PUNP6: Purine-Nucleoside Phosphorylase (Deoxyinosine) | Deoxyinosine + phosphate <-> 2-Deoxy-D-ribose 1-phosphate + Hypoxanthine | cytosol | 2.4.2.1, 2.4.2.4 | g.26658.CDS.379 or g.26658.CDS.197 | -
PUNP2: Purine-Nucleoside Phosphorylase (Deoxyadenosine) | 2-deoxyadenosine + phosphate <-> 2-Deoxy-D-ribose 1-phosphate + Adenine | cytosol | 2.4.2.1 | g.26658.CDS.197 or g.26658.CDS.379 | -
PUNP4: Purine-Nucleoside Phosphorylase (Deoxyguanosine) | Deoxyguanosine + phosphate <-> 2-Deoxy-D-ribose 1-phosphate + Guanine | cytosol | 2.4.2.1, 2.4.2.4 | g.26658.CDS.379 or g.26658.CDS.197 | -
GUAD: Guanine Deaminase | Guanine + H2O + H+ -> Ammonium + Xanthine | cytosol | 3.5.4.3 | g.26658.CDS.1503 | -
XPPTr: Xanthine phosphoribosyltransferase, reversible | Diphosphate + Xanthosine 5-phosphate <-> 5-Phospho-alpha-D-ribose 1-diphosphate + Xanthine | cytosol | - | g.26658.CDS.384 or g.26658.CDS.1586 | -
PUNP3: Purine-Nucleoside Phosphorylase (Guanosine) | Guanosine + phosphate <-> Guanine + alpha-D-Ribose 1-phosphate | cytosol | 2.4.2.1, 2.4.2.15 | g.26658.CDS.197 or g.26658.CDS.379 | -
NTD11: 5-Nucleotidase (IMP) | H2O + IMP -> Inosine + phosphate | cytosol | 3.1.3.5, 3.1.3.99 | - | -

Genes: g.26658.CDS.1689, g.26658.CDS.1825, g.26658.CDS.1503, g.26658.CDS.197, g.26658.CDS.379, g.26658.CDS.384, g.26658.CDS.1586